One subsystem of AGORA2 Enterococcus faecalis Fly 2, a genome-scale metabolic model of Enterococcus faecalis Fly 2, version 2.01: 9 reactions and 10 genes.

- Adenylyl-[ThiS protein] + S-sulfanylcysteine-[IscS protein] + Nicotinamide adenine dinucleotide phosphate - reduced ⇌ AMP + HS-[IscS protein] + Nicotinamide adenine dinucleotide phosphate + Thiocarboxy-[ThiS protein] in the cytosol. tRNA uracil 4-sulfurtransferase, encoded by 1169303.3.2263_15.peg.
- ATP + L-cysteine + 1-deoxy-D-xylulose 5-phosphate + L-tyrosine → 4-Hydroxy-benzyl alcohol + 4-Methyl-5-(2-phosphoethyl)-thiazole + L-alanine + AMP + Carbon dioxide + Water + proton + Diphosphate in the cytosol. thiazole phosphate synthesis, encoded by unknown genes and (WOC_RS11770 or WOC_RS13160) and unknown gene.
- 2-Methyl-4-amino-5-hydroxymethylpyrimidine diphosphate + 4-Methyl-5-(2-phosphoethyl)-thiazole + proton → Diphosphate + Thiamin monophosphate in the cytosol. thiamine-phosphate diphosphorylase (EC 2.5.1.3), encoded by WOC_RS14110.
- 2-Methyl-4-amino-5-hydroxymethylpyrimidine diphosphate + 4-Methyl-5-[2-(phosphonooxy)ethyl]-1,3-thiazole-2-carboxylate + 2 proton ⇌ Carbon dioxide + Diphosphate + Thiamin monophosphate in the cytosol. Thiamine-phosphate diphosphorylase, encoded by 1169303.3.2167_5.peg.
- ATP + Thiamin → AMP + proton + Thiamine diphosphate in the cytosol. Thiamin Pyrophosphokinase (Ec 2.7.6.2), encoded by WOC_RS15290.
- Water + Thiamin → 4-Amino-5-hydroxymethyl-2-methylpyrimidine + 4-Methyl-5-(2-hydroxyethyl)-thiazole + proton in the cytosol. thiaminase (EC 3.5.99.2), encoded by WOC_RS14065.
- 4-Amino-5-hydroxymethyl-2-methylpyrimidine + ATP → 4-Amino-2-methyl-5-phosphomethylpyrimidine + ADP + proton in the cytosol. hydroxymethylpyrimidine kinase (ATP) (EC 2.7.1.49), encoded by WOC_RS14105.
- 4-Amino-2-methyl-5-phosphomethylpyrimidine + ATP → 2-Methyl-4-amino-5-hydroxymethylpyrimidine diphosphate + ADP in the cytosol. phosphomethylpyrimidine kinase (EC 2.7.4.7), encoded by 1169303.3.2166_18.peg.
- 4-Methyl-5-(2-hydroxyethyl)-thiazole + ATP → 4-Methyl-5-(2-phosphoethyl)-thiazole + ADP + proton in the cytosol. hydroxyethylthiazole kinase (EC 2.7.1.50), encoded by WOC_RS14115.

Genes: WOC_RS14115, WOC_RS14105, 1169303.3.2166_18.peg, 1169303.3.2263_15.peg, WOC_RS11770, WOC_RS13160, WOC_RS15290, WOC_RS14065, WOC_RS14110, 1169303.3.2167_5.peg

Subsystem: Thiamine metabolism